Cardiolipin Biosynthesis CL(11:0/14:0/22:0/23:0) (SMP0184096)

Organism: Homo sapiens
Category: Metabolite Pathway / Metabolic

Description
Cardiolipin (CL) is an important component of the inner mitochondrial membrane where it constitutes about 20% of the total lipid composition. It is essential for the optimal function of numerous enzymes that are involved in mitochondrial energy metabolism (Wikipedia). Cardiolipin biosynthesis occurs mainly in the mitochondria, but there also exists an alternative synthesis route for CDP-diacylglycerol that takes place in the endoplasmic reticulum. This second route may supplement this pathway. All membrane-localized enzymes are coloured dark green in the image. First, dihydroxyacetone phosphate (or glycerone phosphate) from glycolysis is used by the cytosolic enzyme glycerol-3-phosphate dehydrogenase [NAD(+)] to synthesize sn-glycerol 3-phosphate. Second, the mitochondrial outer membrane enzyme glycerol-3-phosphate acyltransferase esterifies an acyl-group to the sn-1 position of sn-glycerol 3-phosphate to form 1-acyl-sn-glycerol 3-phosphate (lysophosphatidic acid or LPA). Third, the enzyme 1-acyl-sn-glycerol-3-phosphate acyltransferase converts LPA into phosphatidic acid (PA or 1,2-diacyl-sn-glycerol 3-phosphate) by esterifying an acyl-group to the sn-2 position of the glycerol backbone. PA is then transferred to the inner mitochondrial membrane to continue cardiolipin synthesis. Fourth, magnesium-dependent phosphatidate cytidylyltransferase catalyzes the conversion of PA into CDP-diacylglycerol. Fifth, CDP-diacylglycerol--glycerol-3-phosphate 3-phosphatidyltransferase synthesizes phosphatidylglycerophosphate (PGP). Sixth, phosphatidylglycerophosphatase and protein-tyrosine phosphatase dephosphorylates PGP to form phosphatidylglycerol (PG). Last, cardiolipin synthase catalyzes the synthesis of cardiolipin by transferring a phosphatidyl group from a second CDP-diacylglycerol to PG. It requires a divalent metal cation cofactor.

References
PMID 16678169, PMID 21173190, PMID 22409430, PMID 16460752, PMID 24549054, PMID 7772607, PMID 14702039, PMID 17974005